glycolysis IV (plant cytosol) in an organism or community that the file does not name
Subsystem of agita_genomic (mishakula-group/Dechloromonas_agitata_GSM), a genome-scale metabolic model of an organism or community that the file does not name. It holds 37 reactions and 10 genes.

1. 2-phospho-D-glycerate hydro-lyase (phosphoenolpyruvate-forming), EC 4.2.1.11
   2-Phospho-D-glycerate-c0 <-> H2O-c0 + Phosphoenolpyruvate-c0  (cytosol)
   Genes: NZ_KI912532_1_2787620_2786340
   KEGG R00658; MetaNetX MNXR97932

2. D-glyceraldehyde 3-phosphate:NADP+ oxidoreductase, EC 1.2.1.9
   H2O-c0 + NADP-c0 + Glyceraldehyde3-phosphate-c0 -> 2 H+-c0 + NADPH-c0 + 3-Phosphoglycerate-c0  (cytosol)
   Genes: NZ_KI912532_1_1338018_1336594
   KEGG R01058; MetaNetX MNXR106811

3. ATP:3-phospho-D-glycerate 1-phosphotransferase, EC 2.7.2.3
   ATP-c0 + 3-Phosphoglycerate-c0 <-> ADP-c0 + 1,3-Bisphospho-D-glycerate-c0  (cytosol)
   Genes: NZ_KI912532_1_319259_320434
   KEGG R01512; MetaNetX MNXR102538

4. D-glyceraldehyde-3-phosphate:NAD+ oxidoreductase (phosphorylating), EC 1.2.1.12
   Phosphate-c0 + NAD-c0 + Glyceraldehyde3-phosphate-c0 <-> H+-c0 + NADH-c0 + 1,3-Bisphospho-D-glycerate-c0  (cytosol)
   Genes: NZ_KI912532_1_317115_318125 or NZ_KI912532_1_318216_319217
   KEGG R01061; MetaNetX MNXR100040

5. ATP:pyruvate 2-O-phosphotransferase, EC 2.7.1.40
   H+-c0 + ADP-c0 + Phosphoenolpyruvate-c0 -> Pyruvate-c0 + ATP-c0  (cytosol)
   Genes: NZ_KI912532_1_320533_321948
   KEGG R00200; MetaNetX MNXR103371

6. ATP:D-fructose-6-phosphate 1-phosphotransferase, EC 2.7.1.11
   ATP-c0 + D-fructose-6-phosphate -> H+-c0 + ADP-c0 + D-fructose-1,6-bisphosphate-c0  (cytosol)
   KEGG R00756; MetaNetX MNXR106666

7. D-fructose-1,6-bisphosphate D-glyceraldehyde-3-phosphate-lyase (glycerone-phosphate-forming), EC 4.1.2.13, 4.1.2.7
   D-fructose-1,6-bisphosphate-c0 <-> Glycerone-phosphate-c0 + Glyceraldehyde3-phosphate-c0  (cytosol)
   Genes: NZ_KI912532_1_322008_323066
   KEGG R01068; MetaNetX MNXR99459

8. D-glyceraldehyde-3-phosphate aldose-ketose-isomerase, EC 5.3.1.1
   Glyceraldehyde3-phosphate-c0 <-> Glycerone-phosphate-c0  (cytosol)
   Genes: NZ_KI912532_1_23876_23139
   KEGG R01015; MetaNetX MNXR104918

9. Sedoheptulose 1,7-bisphosphate D-glyceraldehyde-3-phosphate-lyase, EC 4.1.2.13, 4.1.2.7
   Sedoheptulose 1,7-bisphosphate-c0 <-> Glycerone-phosphate-c0 + D-Erythrose4-phosphate-c0  (cytosol)
   Genes: NZ_KI912532_1_322008_323066
   KEGG R01829; MetaNetX MNXR99461

10. D-Fructose 1-phosphate D-glyceraldehyde-3-phosphate-lyase, EC 4.1.2.13, 4.1.2.7
   D-fructose-1-phosphate-c0 <-> Glycerone-phosphate-c0 + D-Glyceraldehyde-c0  (cytosol)
   Genes: NZ_KI912532_1_322008_323066
   KEGG R02568; MetaNetX MNXR99460

11. beta-D-fructose-1,6-bisphosphate D-glyceraldehyde-3-phosphate-lyase (glycerone-phosphate-forming), EC 4.1.2.13, 4.1.2.7
   beta-D-Fructose 1,6-bisphosphate-c0 <-> Glycerone-phosphate-c0 + Glyceraldehyde3-phosphate-c0  (cytosol)
   Genes: NZ_KI912532_1_322008_323066

12. GTP:pyruvate 2-O-phosphotransferase, EC 2.7.1.40
   H+-c0 + Phosphoenolpyruvate-c0 + GDP-c0 -> Pyruvate-c0 + GTP-c0  (cytosol)
   Genes: NZ_KI912532_1_320533_321948
   KEGG R00430; MetaNetX MNXR100460

13. CTP:pyruvate 2-O-phosphotransferase, EC 2.7.1.40
   H+-c0 + Phosphoenolpyruvate-c0 + CDP-c0 -> Pyruvate-c0 + CTP-c0  (cytosol)
   Genes: NZ_KI912532_1_320533_321948
   KEGG R00572; MetaNetX MNXR103373

14. CTP:D-fructose-6-phosphate 1-phosphotransferase, EC 2.7.1.11
   CTP-c0 + D-fructose-6-phosphate -> H+-c0 + CDP-c0 + D-fructose-1,6-bisphosphate-c0  (cytosol)
   KEGG R00767; MetaNetX MNXR106674

15. UTP:pyruvate 2-O-phosphotransferase, EC 2.7.1.40
   H+-c0 + UDP-c0 + Phosphoenolpyruvate-c0 -> Pyruvate-c0 + UTP-c0  (cytosol)
   Genes: NZ_KI912532_1_320533_321948
   KEGG R00659; MetaNetX MNXR103372

16. UTP:D-fructose-6-phosphate 1-phosphotransferase, EC 2.7.1.11
   UTP-c0 + D-fructose-6-phosphate -> H+-c0 + UDP-c0 + D-fructose-1,6-bisphosphate-c0  (cytosol)
   KEGG R00769; MetaNetX MNXR106676

17. ITP:pyruvate 2-O-phosphotransferase, EC 2.7.1.40
   H+-c0 + Phosphoenolpyruvate-c0 + IDP-c0 -> Pyruvate-c0 + ITP-c0  (cytosol)
   Genes: NZ_KI912532_1_320533_321948
   KEGG R00724; MetaNetX MNXR103374

18. ITP:D-fructose-6-phosphate 1-phosphotransferase, EC 2.7.1.11
   ITP-c0 + D-fructose-6-phosphate -> H+-c0 + IDP-c0 + D-fructose-1,6-bisphosphate-c0  (cytosol)
   KEGG R00770; MetaNetX MNXR106677

19. dATP:pyruvate 2-O-phosphotransferase, EC 2.7.1.40
   H+-c0 + Phosphoenolpyruvate-c0 + dADP-c0 -> Pyruvate-c0 + dATP-c0  (cytosol)
   Genes: NZ_KI912532_1_320533_321948
   KEGG R01138; MetaNetX MNXR97145

20. dGTP:pyruvate 2-O-phosphotransferase, EC 2.7.1.40
   H+-c0 + Phosphoenolpyruvate-c0 + dGDP-c0 -> Pyruvate-c0 + dGTP-c0  (cytosol)
   Genes: NZ_KI912532_1_320533_321948
   KEGG R01858; MetaNetX MNXR95613

21. NTP:pyruvate O2-phosphotransferase, EC 2.7.1.40
   H+-c0 + Phosphoenolpyruvate-c0 + NDP -> Pyruvate-c0 + NTP  (cytosol)
   Genes: NZ_KI912532_1_320533_321948
   KEGG R02320; MetaNetX MNXR107441

22. ITP:Sedoheptulose 7-phosphate 1-phosphotransferase, EC 2.7.1.11
   ITP-c0 + Sedoheptulose7-phosphate-c0 -> H+-c0 + IDP-c0 + Sedoheptulose 1,7-bisphosphate-c0  (cytosol)

23. ITP:D-Tagatose 6-phosphate 1-phosphotransferase, EC 2.7.1.11
   ITP-c0 + D-Tagatose 6-phosphate-c0 -> H+-c0 + IDP-c0 + D-Tagatose 1,6-biphosphate-c0  (cytosol)
   KEGG R03239; MetaNetX MNXR108041

24. ITP:D-fructose-6-phosphate 1-phosphotransferase, EC 2.7.1.11
   ITP-c0 + beta-D-Fructose 6-phosphate-c0 -> H+-c0 + IDP-c0 + beta-D-Fructose 1,6-bisphosphate-c0  (cytosol)

25. UTP:Sedoheptulose 7-phosphate 1-phosphotransferase, EC 2.7.1.11
   UTP-c0 + Sedoheptulose7-phosphate-c0 -> H+-c0 + UDP-c0 + Sedoheptulose 1,7-bisphosphate-c0  (cytosol)

26. UTP:D-Tagatose 6-phosphate 1-phosphotransferase, EC 2.7.1.11
   UTP-c0 + D-Tagatose 6-phosphate-c0 -> H+-c0 + UDP-c0 + D-Tagatose 1,6-biphosphate-c0  (cytosol)
   KEGG R03238; MetaNetX MNXR108040

27. UTP:D-fructose-6-phosphate 1-phosphotransferase, EC 2.7.1.11
   UTP-c0 + beta-D-Fructose 6-phosphate-c0 -> H+-c0 + UDP-c0 + beta-D-Fructose 1,6-bisphosphate-c0  (cytosol)

28. CTP:Sedoheptulose 7-phosphate 1-phosphotransferase, EC 2.7.1.11
   CTP-c0 + Sedoheptulose7-phosphate-c0 -> H+-c0 + CDP-c0 + Sedoheptulose 1,7-bisphosphate-c0  (cytosol)

29. CTP:D-Tagatose 6-phosphate 1-phosphotransferase, EC 2.7.1.11
   CTP-c0 + D-Tagatose 6-phosphate-c0 -> H+-c0 + CDP-c0 + D-Tagatose 1,6-biphosphate-c0  (cytosol)
   KEGG R03237; MetaNetX MNXR108039

30. CTP:D-fructose-6-phosphate 1-phosphotransferase, EC 2.7.1.11
   CTP-c0 + beta-D-Fructose 6-phosphate-c0 -> H+-c0 + CDP-c0 + beta-D-Fructose 1,6-bisphosphate-c0  (cytosol)

31. ATP:Sedoheptulose 7-phosphate 1-phosphotransferase, EC 2.7.1.11
   ATP-c0 + Sedoheptulose7-phosphate-c0 -> H+-c0 + ADP-c0 + Sedoheptulose 1,7-bisphosphate-c0  (cytosol)
   KEGG R01843; MetaNetX MNXR102510

32. ATP:D-tagatose-6-phosphate 1-phosphotransferase, EC 2.7.1.11
   ATP-c0 + D-Tagatose 6-phosphate-c0 -> H+-c0 + ADP-c0 + D-Tagatose 1,6-biphosphate-c0  (cytosol)
   KEGG R03236; MetaNetX MNXR102509

33. ATP:D-fructose-6-phosphate 1-phosphotransferase, EC 2.7.1.11
   ATP-c0 + beta-D-Fructose 6-phosphate-c0 -> H+-c0 + ADP-c0 + beta-D-Fructose 1,6-bisphosphate-c0  (cytosol)

34. 2-Phospho-D-glycerate 2,3-phosphomutase, EC 5.4.2.12
   2-Phospho-D-glycerate-c0 <-> 3-Phosphoglycerate-c0  (cytosol)
   Genes: NZ_KI912532_1_602523_600925
   KEGG R01518; MetaNetX MNXR102547

35. 3-Phospho-D-erythronate hydro-lyase, EC 4.2.1.11
   3-Phospho-D-erythronate <-> H2O-c0 + Phosphoenol-4-deoxy-3-tetrulosonate  (cytosol)
   Genes: NZ_KI912532_1_2787620_2786340
   KEGG R04206; MetaNetX MNXR108733

36. diphosphate:D-fructose-6-phosphate 1-phosphotransferase, EC 2.7.1.90
   PPi-c0 + D-fructose-6-phosphate -> Phosphate-c0 + H+-c0 + D-fructose-1,6-bisphosphate-c0  (cytosol)
   Genes: NZ_KI912532_1_3550257_3549001
   KEGG R00764; MetaNetX MNXR106672

37. diphosphate:beta-D-fructose-6-phosphate 1-phosphotransferase, EC 2.7.1.90
   PPi-c0 + beta-D-Fructose 6-phosphate-c0 -> Phosphate-c0 + H+-c0 + beta-D-Fructose 1,6-bisphosphate-c0  (cytosol)
   Genes: NZ_KI912532_1_3550257_3549001